Organism: Mus musculus
Category: Metabolic

## Description
A triglyceride (TG, triacylglycerol, TAG, or triacylglyceride) is an ester derived from glycerol and three fatty acids. Triglycerides are the main constituents of body fat in humans and other animals, as well as vegetable fat. They are also present in the blood to enable the bidirectional transference of adipose fat and blood glucose from the liver, and are a major component of human skin oils (Wikipedia). De novo biosynthesis of triglycerides is also known as the phosphatidic acid pathway, and it is mainly associated with the liver and adipose tissue. All membrane-localized enzymes are coloured dark green in the image. First, dihydroxyacetone phosphate (or glycerone phosphate) from glycolysis is used by the cytosolic enzyme glycerol-3-phosphate dehydrogenase [NAD(+)] to synthesize sn-glycerol 3-phosphate. Second, the mitochondrial outer membrane enzyme glycerol-3-phosphate acyltransferase esterifies an acyl-group to the sn-1 position of sn-glycerol 3-phosphate to form 1-acyl-sn-glycerol 3-phosphate (lysophosphatidic acid or LPA). The next three steps are localized to the endoplasmic reticulum membrane. The enzyme 1-acyl-sn-glycerol-3-phosphate acyltransferase converts LPA into phosphatidic acid (1,2-diacyl-sn-glycerol 3-phosphate) by esterifying an acyl-group to the sn-2 position of the glycerol backbone. Next, magnesium-dependent phosphatidate phosphatase catalyzes the conversion of phosphatidic acid into diacylglycerol. Last, the enzyme diacylglycerol O-acyltransferase synthesizes triacylglycerol from diacylglycerol and a fatty acyl-CoA.

## Reactions
1. NADH + Dihydroxyacetone phosphate + Hydrogen Ion => NAD + Glycerol 3-phosphate; enzyme: Glycerol-3-phosphate dehydrogenase [NAD(+)], cytoplasmic (Gpd1)
2. Octanoyl-CoA + Glycerol 3-phosphate => Coenzyme A + LPA(8:0/0:0); enzyme: Glycerol-3-phosphate acyltransferase 1, mitochondrial (Gpam)
3. Transport: LPA(8:0/0:0) [Mitochondrial Outer Membrane] => LPA(8:0/0:0) [Endoplasmic Reticulum Membrane]
4. LPA(8:0/0:0) + Anteisotridecanoyl-CoA => Coenzyme A + PA(8:0/a-13:0); enzyme: 1-acyl-sn-glycerol-3-phosphate acyltransferase beta (Agpat2)
5. Water + PA(8:0/a-13:0) => DG(8:0/a-13:0/0:0) + Phosphate; enzyme: Phosphatidate phosphatase LPIN1 (Lpin1)
6. DG(8:0/a-13:0/0:0) + Isotridecanoyl-CoA => Coenzyme A + TG(8:0/a-13:0/i-13:0); enzyme: Diacylglycerol O-acyltransferase 1 (Dgat1)

## Linked pathways
Glycolysis via Dihydroxyacetone phosphate

## Proteins
Diacylglycerol O-acyltransferase 1 (Dgat1, Q9Z2A7); Glycerol-3-phosphate acyltransferase 1, mitochondrial (Gpam, Q61586); Phosphatidate phosphatase LPIN1 (Lpin1, Q91ZP3); 1-acyl-sn-glycerol-3-phosphate acyltransferase beta (Agpat2, Q8K3K7); Glycerol-3-phosphate dehydrogenase [NAD(+)], cytoplasmic (Gpd1, P13707)

## Metabolites
Anteisotridecanoyl-CoA; Coenzyme A; DG(8:0/a-13:0/0:0); Dihydroxyacetone phosphate; Glycerol 3-phosphate; Hydrogen Ion; Isotridecanoyl-CoA; LPA(8:0/0:0); NAD; NADH; Octanoyl-CoA; PA(8:0/a-13:0); Phosphate; TG(8:0/a-13:0/i-13:0); Water

Pathway: De Novo Triacylglycerol Biosynthesis TG(8:0/a-13:0/i-13:0) (SMP0102908, PW103948)